Inorganic Ion Transport and Metabolism in Escherichia coli str. K-12 substr. MG1655
Subsystem of Model Exported from COBRA Toolbox (chan-csu/Reinforcement_Learning_Modeling), a genome-scale metabolic model of Escherichia coli str. K-12 substr. MG1655. It holds 112 reactions and 82 genes.

1. Silver transport out via proton antiport (AGt3)
   Silver [cytoplasm] + H+ [extracellular] → H+ [cytoplasm] + Silver [extracellular]
   Genes: cusC [b0572] and cusF [b0573] and cusB [b0574] and cusA [b0575]

2. Calcium / sodium antiporter (1:1) (CAt6pp)
   Calcium [cytoplasm] + Sodium [periplasm] ⇌ Sodium [cytoplasm] + Calcium [periplasm]
   Genes: yrbG [b3196]

3. Calcium (Ca+2) transport out via proton antiport (periplasm) (CA2t3pp)
   Calcium [cytoplasm] + H+ [periplasm] → H+ [cytoplasm] + Calcium [periplasm]
   Genes: chaA [b1216]

4. Chloride transport out via proton antiport (2:1) (periplasm) (CLt3_2pp)
   H+ [cytoplasm] + 2 Chloride [periplasm] → 2 Chloride [cytoplasm] + H+ [periplasm]
   Genes: clcA [b0155] or clcB [b1592]

5. Coprogen(Fe(III)) reductase (CPGNR1)
   FADH2 + 2 Coprogen → FAD + 2 Fe2+ + 2 Coprogen unloaded (no Fe(III)) + 2 H+  (cytoplasm)

6. Coprogen unloaded secretion (CPGNUtpp)
   Coprogen unloaded (no Fe(III)) [cytoplasm] + H+ [periplasm] → H+ [cytoplasm] + Coprogen unloaded (no Fe(III)) [periplasm]

7. Coprogen unloaded secretion (extracellular) (CPGNUtex)
   Coprogen unloaded (no Fe(III)) [periplasm] + H+ [periplasm] → H+ [cytoplasm] + Coprogen unloaded (no Fe(III)) [extracellular]

8. Coprogen Fe-loading reaction (spontaneaous) (CPGNexs)
   Coprogen unloaded (no Fe(III)) + Iron (Fe3+) → Coprogen  (extracellular)
   Genes: none (spontaneous)

9. Iron (Fe+2) transport out via proton antiport (periplasm) (FE2t3pp)
   Fe2+ [cytoplasm] + H+ [periplasm] → H+ [cytoplasm] + Fe2+ [periplasm]
   Genes: fieF [b3915]

10. Iron (II) transport via ABC system (periplasm) (FE2abcpp)
   ATP [cytoplasm] + H2O [cytoplasm] + Fe2+ [periplasm] → ADP [cytoplasm] + Fe2+ [cytoplasm] + H+ [cytoplasm] + Phosphate [cytoplasm]
   Genes: feoB [b3409]

11. Iron (II) transport in via proton symport (periplasm) (FE2t2pp)
   H+ [periplasm] + Fe2+ [periplasm] → Fe2+ [cytoplasm] + H+ [cytoplasm]
   Genes: mntH [b2392]

12. Iron (+2) transport in via permease (no H+) (FE2tpp)
   Fe2+ [periplasm] → Fe2+ [cytoplasm]
   Genes: zupT [b3040]

13. Ferroxidase (FEROpp), EC 1.16.3.1
   4 H+ + 4 Fe2+ + O2 → 2 H2O + 4 Iron (Fe3+)  (periplasm)
   Genes: cueO [b0123]

14. Iron (III) transport via ABC system (periplasm to cytoplasm) (FE3abcpp), EC 3.6.3.30
   ATP [cytoplasm] + H2O [cytoplasm] + Iron (Fe3+) [periplasm] → ADP [cytoplasm] + Iron (Fe3+) [cytoplasm] + H+ [cytoplasm] + Phosphate [cytoplasm]

15. Coprogen(Fe(III)) reductase (CPGNR2)
   Reduced FMN + 2 Coprogen → 2 Fe2+ + FMN + 2 Coprogen unloaded (no Fe(III)) + 2 H+  (cytoplasm)

16. Coprogen(Fe(III)) reductase (CPGNR3)
   2 Coprogen + Reduced riboflavin → 2 Fe2+ + 2 Coprogen unloaded (no Fe(III)) + 2 H+ + Riboflavin  (cytoplasm)

17. Cyanide sulfurtransferase (periplasmic) (CYANSTpp), EC 2.8.1.1
   Hydrogen cyanide + Thiosulfate → H+ + Sulfite + Thiocyanate  (periplasm)
   Genes: pspE [b1308]

18. Aerobactin reductase (ARBTNR1)
   2 Aerobactin + FADH2 → 2 Aerobactin minus Fe3 + FAD + 2 Fe2+ + 2 H+  (cytoplasm)

19. Aerobactin secretion (to periplasm) (ARBTNtpp)
   Aerobactin minus Fe3 [cytoplasm] + H+ [periplasm] → H+ [cytoplasm] + Aerobactin minus Fe3 [periplasm]

20. Aerobactin reductase (ARBTNR2)
   2 Aerobactin + Reduced FMN → 2 Aerobactin minus Fe3 + 2 Fe2+ + FMN + 2 H+  (cytoplasm)

21. Aerobactin reductase (ARBTNR3)
   2 Aerobactin + Reduced riboflavin → 2 Aerobactin minus Fe3 + 2 Fe2+ + 2 H+ + Riboflavin  (cytoplasm)

22. Copper (Cu +1) ABC transporter (periplasm) (CU1abcpp), EC 3.6.3.54
   Cu+ [cytoplasm] + ATP [cytoplasm] + H2O [cytoplasm] → ADP [cytoplasm] + H+ [cytoplasm] + Phosphate [cytoplasm] + Cu+ [periplasm]
   Genes: copA [b0484]

23. Cuprous Oxidase (Cu+1) (CU1Opp), EC 1.16.3
   4 Cu+ + 4 H+ + O2 → 4 Copper + 2 H2O  (periplasm)
   Genes: cueO [b0123]

24. Copper transport in via permease (no H+) (CU2tpp)
   Copper [periplasm] → Copper [cytoplasm]
   Genes: zupT [b3040]

25. Copper (Cu+2) ABC transporter (periplasm) (CU2abcpp), EC 3.6.3, 3.6.3.4
   Copper [cytoplasm] + ATP [cytoplasm] + H2O [cytoplasm] → ADP [cytoplasm] + H+ [cytoplasm] + Phosphate [cytoplasm] + Copper [periplasm]
   Genes: zntA [b3469]

26. Aerobactin Fe-loading reaction (spontaneous) (ARBTNexs)
   Aerobactin minus Fe3 + Iron (Fe3+) → Aerobactin  (extracellular)
   Genes: none (spontaneous)

27. FMNH2-dependent monooxygenase (FDMO), EC 1.14.14.5
   Reduced FMN + O2 + Isethionic acid → FMN + Glycolaldehyde + H+ + H2O + Sulfite  (cytoplasm)
   Genes: ssuD [b0935]

28. FMNH2-dependent monooxygenase (methanesulfonate) (FDMO2), EC 1.14.14.34, 1.14.14.5, 1.14.14.
   Reduced FMN + Methanesulfonate + O2 → Formaldehyde + FMN + H+ + H2O + Sulfite  (cytoplasm)
   Genes: ssuD [b0935]

29. FMNH2-dependent monooxygenase (ethanesulfonate) (FDMO3)
   Ethanesulfonate + Reduced FMN + O2 → Acetaldehyde + FMN + H+ + H2O + Sulfite  (cytoplasm)
   Genes: ssuD [b0935]

30. FMNH2-dependent monooxygenase (butanesulfonate) (FDMO4), EC 1.14.14.5
   Reduced FMN + Butanesulfonate + O2 → FMN + Butanal + H+ + H2O + Sulfite  (cytoplasm)
   Genes: ssuD [b0935]

31. FMNH2-dependent monooxygenase (sulfoacetate) (FDMO6)
   Reduced FMN + O2 + Sulfoacetate → FMN + Glyoxylate + H+ + H2O + Sulfite  (cytoplasm)
   Genes: ssuD [b0935]

32. Iron transport from ferric-dicitrate via ABC system (periplasm) (FE3DCITabcpp)
   ATP [cytoplasm] + H2O [cytoplasm] + Fe(III)dicitrate [periplasm] → ADP [cytoplasm] + Iron (Fe3+) [cytoplasm] + 2 Citrate [cytoplasm] + H+ [cytoplasm] + Phosphate [cytoplasm]
   Genes: fecB [b4290] and fecC [b4289] and fecD [b4288] and fecE [b4287]

33. Ferric 2,3-dihydroxybenzoylserine transport via ABC system (periplasm) (FE3DHBZSabcpp)
   ATP [cytoplasm] + H2O [cytoplasm] + Ferric 2,3-dihydroxybenzoylserine [periplasm] → ADP [cytoplasm] + Ferric 2,3-dihydroxybenzoylserine [cytoplasm] + H+ [cytoplasm] + Phosphate [cytoplasm]
   Genes: fepB [b0592] and fepC [b0588] and fepD [b0590] and fepG [b0589]

34. Release of Fe(III) from ferric 2,3-dihydroxybenzoylserine (FE3DHBZR)
   Ferric 2,3-dihydroxybenzoylserine → 2,3-dihydroxybenzoylserine + Iron (Fe3+)  (cytoplasm)

35. Ferric-dicitrate transport via ABC system (periplasm) (FE3HOXabcpp)
   ATP [cytoplasm] + H2O [cytoplasm] + Fe(III)hydroxamate [periplasm] → ADP [cytoplasm] + Fe(III)hydroxamate [cytoplasm] + H+ [cytoplasm] + Phosphate [cytoplasm]
   Genes: fhuB [b0153] and fhuC [b0151] and fhuD [b0152]

36. Fe(III)hydroxamate reductase (FE3HOXR1)
   FADH2 + 2 Fe(III)hydroxamate → FAD + 2 Fe2+ + 2 Fe(III)hydoxamate, unloaded + 2 H+  (cytoplasm)

37. Fe(III)hydroxamate unloaded secretion (FE3HOXUtex)
   Fe(III)hydoxamate, unloaded [cytoplasm] + H+ [periplasm] → H+ [cytoplasm] + Fe(III)hydoxamate, unloaded [periplasm]

38. Fe(III)hydroxamate unloaded secretion (extracellular) (FE3HOXUtpp)
   H+ [periplasm] + Fe(III)hydoxamate, unloaded [periplasm] → H+ [cytoplasm] + Fe(III)hydoxamate, unloaded [extracellular]

39. Fe(III) hydroxamate Fe-loading reaction (spontaneaous) (FE3HOXexs)
   Iron (Fe3+) + Fe(III)hydoxamate, unloaded → Fe(III)hydroxamate  (extracellular)
   Genes: none (spontaneous)

40. Fe(III)hydroxamate reductase (FE3HOXR2)
   2 Fe(III)hydroxamate + Reduced FMN → 2 Fe2+ + 2 Fe(III)hydoxamate, unloaded + FMN + 2 H+  (cytoplasm)

41. Fe(III)hydroxamate reductase (FE3HOXR3)
   2 Fe(III)hydroxamate + Reduced riboflavin → 2 Fe2+ + 2 Fe(III)hydoxamate, unloaded + 2 H+ + Riboflavin  (cytoplasm)

42. Hydrogen sulfide oxidation (H2SO)
   Hydrogen sulfide + 2 O2 → 2 H+ + Sulfate  (cytoplasm)

43. Ferrichrome transport via ABC system (periplasm) (FECRMabcpp), EC 3.6.3.34
   ATP [cytoplasm] + H2O [cytoplasm] + Ferrichrome [periplasm] → ADP [cytoplasm] + Ferrichrome [cytoplasm] + H+ [cytoplasm] + Phosphate [cytoplasm]
   Genes: fhuB [b0153] and fhuC [b0151] and fhuD [b0152]

44. Ferrichrome reductase (FECRMR1)
   FADH2 + 2 Ferrichrome → FAD + 2 Fe2+ + 2 Ferrichrome minus Fe(III) + 2 H+  (cytoplasm)

45. Ferrichrome (minus Fe) secretion (to periplasm) (FECRMUtpp)
   Ferrichrome minus Fe(III) [cytoplasm] + H+ [periplasm] → H+ [cytoplasm] + Ferrichrome minus Fe(III) [periplasm]

46. Ferrichrome (minus Fe) secretion (to extracellular) (FECRMUtex)
   H+ [periplasm] + Ferrichrome minus Fe(III) [periplasm] → H+ [cytoplasm] + Ferrichrome minus Fe(III) [extracellular]

47. Ferrichrome Fe(III)-loading reaction (spontaneous) (FECRMexs)
   Iron (Fe3+) + Ferrichrome minus Fe(III) → Ferrichrome  (extracellular)
   Genes: none (spontaneous)

48. Ferrichrome reductase (FECRMR2)
   2 Ferrichrome + Reduced FMN → 2 Fe2+ + 2 Ferrichrome minus Fe(III) + FMN + 2 H+  (cytoplasm)

49. Ferrichrome reductase (FECRMR3)
   2 Ferrichrome + Reduced riboflavin → 2 Fe2+ + 2 Ferrichrome minus Fe(III) + 2 H+ + Riboflavin  (cytoplasm)

50. Mercury (Hg+2) ABC transporter (periplasm) (HG2abcpp)
   ATP [cytoplasm] + H2O [cytoplasm] + Mercury charged 2 [cytoplasm] → ADP [cytoplasm] + H+ [cytoplasm] + Phosphate [cytoplasm] + Mercury charged 2 [periplasm]
   Genes: zntA [b3469]

51. Mercury (Hg+2) transport out via proton antiport (periplasm) (HG2t3pp)
   Mercury charged 2 [cytoplasm] + H+ [periplasm] → H+ [cytoplasm] + Mercury charged 2 [periplasm]
   Genes: fieF [b3915]

52. Fe-enterobactin transport via ABC system (periplasm) (FEENTERabcpp), EC 3.6.3.34
   ATP [cytoplasm] + H2O [cytoplasm] + Fe-enterobactin [periplasm] → ADP [cytoplasm] + Fe-enterobactin [cytoplasm] + H+ [cytoplasm] + Phosphate [cytoplasm]
   Genes: fepB [b0592] and fepC [b0588] and fepD [b0590] and fepG [b0589]

53. Enterochelin Esterase (Fe containing) (ENTERES2)
   Fe-enterobactin + 3 H2O → 3 2,3-dihydroxybenzoylserine + Iron (Fe3+) + 3 H+  (cytoplasm)
   Genes: fes [b0585]

54. Fe-enterobactin reduction (Fe(III)-unloading) (FEENTERR1)
   FADH2 + 2 Fe-enterobactin → FAD + 2 Fe2+ + 2 Enterochelin + 2 H+  (cytoplasm)

55. Enterochelin Esterase (ENTERES), EC 3.1.1
   Enterochelin + 3 H2O → 3 2,3-dihydroxybenzoylserine + 3 H+  (cytoplasm)
   Genes: fes [b0585]

56. Fe-enterobactin reduction (Fe(III)-unloading) (FEENTERR2)
   2 Fe-enterobactin + Reduced FMN → 2 Fe2+ + FMN + 2 Enterochelin + 2 H+  (cytoplasm)

57. Fe-enterobactin reduction (Fe(III)-unloading) (FEENTERR3)
   2 Fe-enterobactin + Reduced riboflavin → 2 Fe2+ + 2 Enterochelin + 2 H+ + Riboflavin  (cytoplasm)

58. Enterochelin transport (secretion periplasm) (FEENTERtex)
   H+ [periplasm] + Enterochelin [periplasm] → H+ [cytoplasm] + Enterochelin [extracellular]
   Genes: tolC [b3035]

59. Enterobactin Fe(III) binding (spontaneous) (FEENTERexs)
   Enterochelin + Iron (Fe3+) → Fe-enterobactin  (extracellular)
   Genes: none (spontaneous)

60. Ferroxamine transport via ABC system (periplasm) (FEOXAMabcpp)
   ATP [cytoplasm] + H2O [cytoplasm] + Generic ferrioxamine-Fe-III [periplasm] → ADP [cytoplasm] + Generic ferrioxamine-Fe-III [cytoplasm] + H+ [cytoplasm] + Phosphate [cytoplasm]
   Genes: fhuB [b0153] and fhuC [b0151] and fhuD [b0152]

61. Ferroxamine reductase (FEOXAMR1)
   FADH2 + 2 Generic ferrioxamine-Fe-III → FAD + 2 Fe2+ + 2 Ferroxamine minus Fe(3) + 2 H+  (cytoplasm)
   Genes: fhuF [b4367]

62. Ferroxamine (minus Fe3) secretion (to periplasm) (FEOXAMUtpp)
   Ferroxamine minus Fe(3) [cytoplasm] + H+ [periplasm] → H+ [cytoplasm] + Ferroxamine minus Fe(3) [periplasm]

63. Ferroxamine (minus Fe3) secretion (to extracellular) (FEOXAMUtex)
   H+ [periplasm] + Ferroxamine minus Fe(3) [periplasm] → H+ [cytoplasm] + Ferroxamine minus Fe(3) [extracellular]

64. Ferroxamine Fe3-loading reaction (spontaneous) (FEOXAMexs)
   Iron (Fe3+) + Ferroxamine minus Fe(3) → Generic ferrioxamine-Fe-III  (extracellular)
   Genes: none (spontaneous)

65. Ferroxamine reductase (FEOXAMR2)
   2 Generic ferrioxamine-Fe-III + Reduced FMN → 2 Fe2+ + 2 Ferroxamine minus Fe(3) + FMN + 2 H+  (cytoplasm)
   Genes: fhuF [b4367]

66. Ferroxamine reductase (FEOXAMR3)
   2 Generic ferrioxamine-Fe-III + Reduced riboflavin → 2 Fe2+ + 2 Ferroxamine minus Fe(3) + 2 H+ + Riboflavin  (cytoplasm)
   Genes: fhuF [b4367]

67. Magnesium (Mg+2) transport in/out via proton antiport (periplasm) (MG2t3_2pp)
   2 H+ [cytoplasm] + Magnesium [periplasm] ⇌ Magnesium [cytoplasm] + 2 H+ [periplasm]

68. Magnesium (+2) transport in via diffusion (MG2tpp)
   Magnesium [periplasm] → Magnesium [cytoplasm]
   Genes: corA [b3816]

69. Magnesium (Mg+2) ABC transporter (ubtake, periplasm) (MG2uabcpp), EC 3.6.3.2
   ATP [cytoplasm] + H2O [cytoplasm] + Magnesium [periplasm] → ADP [cytoplasm] + H+ [cytoplasm] + Magnesium [cytoplasm] + Phosphate [cytoplasm]
   Genes: mgtA [b4242]

70. Molybdate transport via ABC system (periplasm) (MOBDabcpp), EC 3.6.3.29
   ATP [cytoplasm] + H2O [cytoplasm] + Molybdate [periplasm] → ADP [cytoplasm] + H+ [cytoplasm] + Molybdate [cytoplasm] + Phosphate [cytoplasm]
   Genes: (modA [b0763] and modB [b0764] and modC [b0765]) or (cysA [b2422] and cysU [b2424] and cysW [b2423] and sbp [b3917]) or (cysA [b2422] and cysP [b2425] and cysU [b2424] and cysW [b2423])

71. Ammonia reversible transport (periplasm) (NH4tpp)
   Ammonium [periplasm] ⇌ Ammonium [cytoplasm]
   Genes: amtB [b0451] (can also be spontaneous)

72. Nitrious oxide transport (diffusion) (N2Otpp)
   Nitrous oxide [periplasm] ⇌ Nitrous oxide [cytoplasm]
   Genes: none (spontaneous)

73. Sodium proton antiporter (H:NA is 1.5) (periplasm) (NAt3_1p5pp)
   2 Sodium [cytoplasm] + 3 H+ [periplasm] → 3 H+ [cytoplasm] + 2 Sodium [periplasm]
   Genes: nhaB [b1186]

74. Sodium proton antiporter (H:NA is 2) (periplasm) (NAt3_2pp)
   Sodium [cytoplasm] + 2 H+ [periplasm] → 2 H+ [cytoplasm] + Sodium [periplasm]
   Genes: nhaA [b0019]

75. Sodium transport out via proton antiport (cytoplasm to periplasm) (NAt3pp)
   Sodium [cytoplasm] + H+ [periplasm] → H+ [cytoplasm] + Sodium [periplasm]
   Genes: mdfA [b0842] or chaA [b1216]

76. NO transport (diffusion) (NOtpp)
   Nitric oxide [periplasm] ⇌ Nitric oxide [cytoplasm]
   Genes: none (spontaneous)

77. O2 transport via diffusion (periplasm) (O2tpp)
   O2 [periplasm] ⇌ O2 [cytoplasm]
   Genes: none (spontaneous)

78. Phosphate reversible transport via symport (periplasm) (PIt2rpp)
   H+ [periplasm] + Phosphate [periplasm] ⇌ H+ [cytoplasm] + Phosphate [cytoplasm]
   Genes: pitB [b2987] or pitA [b3493]

79. Phosphate transport via ABC system (uptake, periplasm) (PIuabcpp), EC 3.6.3.27
   ATP [cytoplasm] + H2O [cytoplasm] + Phosphate [periplasm] → ADP [cytoplasm] + H+ [cytoplasm] + 2 Phosphate [cytoplasm]
   Genes: pstA [b3726] and pstB [b3725] and pstC [b3727] and pstS [b3728]

80. Selenate transport via proton symport (periplasm) (SELtpp)
   2 H+ [periplasm] + Selenate [periplasm] → 2 H+ [cytoplasm] + Selenate [cytoplasm]
   Genes: cysA [b2422] and cysP [b2425] and cysU [b2424] and cysW [b2423]

81. Selenate reductase (SELR)
   Menaquinol 8 + Selenate → H2O + Menaquinone 8 + Selenite  (cytoplasm)
   Genes: ynfE [b1587] and ynfF [b1588] and ynfG [b1589] and ynfH [b1590]

82. Selenate glutathione reductase (SELGTHR)
   4 Reduced glutathione + 2 H+ + Selenite → Selenodiglutathione + Oxidized glutathione + 3 H2O  (cytoplasm)

83. Selenate glutathione reductase II (SELGTHR2)
   Selenodiglutathione + H+ + NADPH → Glutathiolselenolate + Reduced glutathione + NADP+  (cytoplasm)

84. Selenate glutathione reductase III (SELGTHR3)
   Glutathiolselenolate + NADPH → Reduced glutathione + NADP+ + Selenide  (cytoplasm)

85. Arsenate reductase (ASR), EC 1.20.4.1
   Arsenate + 2 Reduced glutathione → Arsenite + Oxidized glutathione + H2O  (cytoplasm)
   Genes: arsC [b3503] and grxB [b1064]

86. Selenite transport via proton symport (periplasm) (SLNTtpp)
   H+ [periplasm] + Selenite [periplasm] → H+ [cytoplasm] + Selenite [cytoplasm]
   Genes: cysA [b2422] and cysP [b2425] and cysU [b2424] and cysW [b2423]

87. SO2 transport via diffusion (periplasm) (SO2tpp)
   Sulfur dioxide [periplasm] ⇌ Sulfur dioxide [cytoplasm]
   Genes: none (spontaneous)

88. Sulfate transport in via proton symport (periplasm to cytoplasm) (SO4t2pp)
   H+ [periplasm] + Sulfate [periplasm] → H+ [cytoplasm] + Sulfate [cytoplasm]
   Genes: dauA [b1206]

89. Sulfate transport via ABC system (periplasm) (SULabcpp), EC 3.6.3.25
   ATP [cytoplasm] + H2O [cytoplasm] + Sulfate [periplasm] → ADP [cytoplasm] + H+ [cytoplasm] + Phosphate [cytoplasm] + Sulfate [cytoplasm]
   Genes: (cysA [b2422] and cysP [b2425] and cysU [b2424] and cysW [b2423]) or (modA [b0763] and modB [b0764] and modC [b0765]) or (cysA [b2422] and cysU [b2424] and cysW [b2423] and sbp [b3917])

90. Thiosulfate transport via ABC system (periplasm) (TSULabcpp), EC 3.6.3.25
   ATP [cytoplasm] + H2O [cytoplasm] + Thiosulfate [periplasm] → ADP [cytoplasm] + H+ [cytoplasm] + Phosphate [cytoplasm] + Thiosulfate [cytoplasm]
   Genes: (cysA [b2422] and cysP [b2425] and cysU [b2424] and cysW [b2423]) or (cysA [b2422] and cysU [b2424] and cysW [b2423] and sbp [b3917])

91. Tungstate transport via ABC system (periplasm) (TUNGSabcpp), EC 3.6.3.55
   ATP [cytoplasm] + H2O [cytoplasm] + Tungstate [periplasm] → ADP [cytoplasm] + H+ [cytoplasm] + Phosphate [cytoplasm] + Tungstate [cytoplasm]
   Genes: modA [b0763] and modB [b0764] and modC [b0765]

92. Cadmium (Cd+2) ABC transporter (periplasm) (CD2abcpp), EC 3.6.3.3, 3.6.3.46
   ATP [cytoplasm] + Cadmium [cytoplasm] + H2O [cytoplasm] → ADP [cytoplasm] + H+ [cytoplasm] + Phosphate [cytoplasm] + Cadmium [periplasm]
   Genes: zntA [b3469]

93. Cadmium (+2) transport in via permease (no H+) (CD2tpp)
   Cadmium [periplasm] → Cadmium [cytoplasm]
   Genes: zupT [b3040]

94. Cadmium (Cd+2) transport out via proton antiport (periplasm) (CD2t3pp)
   Cadmium [cytoplasm] + H+ [periplasm] → H+ [cytoplasm] + Cadmium [periplasm]
   Genes: fieF [b3915] or zitB [b0752]

95. Cobalt (Co+2) ABC transporter (periplasm) (COBALT2abcpp)
   ATP [cytoplasm] + Co2+ [cytoplasm] + H2O [cytoplasm] → ADP [cytoplasm] + H+ [cytoplasm] + Phosphate [cytoplasm] + Co2+ [periplasm]
   Genes: zntA [b3469]

96. Cobalt transport in via permease (no H+) (COBALT2tpp)
   Co2+ [periplasm] → Co2+ [cytoplasm]
   Genes: zupT [b3040] or corA [b3816]

97. Cobalt (Co+2) transport out via proton antiport (periplasm) (COBALT2t3pp)
   Co2+ [cytoplasm] + H+ [periplasm] → H+ [cytoplasm] + Co2+ [periplasm]
   Genes: zitB [b0752] or fieF [b3915]

98. Potassium ABC transporter (periplasm) (Kabcpp), EC 3.6.3.10, 3.6.3.12
   ATP [cytoplasm] + H2O [cytoplasm] + Potassium [periplasm] → ADP [cytoplasm] + H+ [cytoplasm] + Phosphate [cytoplasm] + Potassium [cytoplasm]
   Genes: (kdpA [b0698] and kdpB [b0697] and kdpC [b0696]) or (kdpA [b0698] and kdpB [b0697] and kdpC [b0696] and kdpF [b4513])

99. Potassium transport out via proton antiport (periplasm) (Kt3pp)
   Potassium [cytoplasm] + H+ [periplasm] → H+ [cytoplasm] + Potassium [periplasm]
   Genes: chaA [b1216] or mdfA [b0842] or kefB [b3350] or kefC [b0047]

100. Potassium transport in via proton symport (periplasm) (Kt2pp)
   H+ [periplasm] + Potassium [periplasm] → H+ [cytoplasm] + Potassium [cytoplasm]
   Genes: (sapD [b1291] and trkA [b3290] and trkH [b3849]) or kch [b1250] or (sapD [b1291] and trkA [b3290] and trkG [b1363]) or kup [b3747]

101. Manganese (Mn+2) transport out via proton antiport (periplasm) (MN2t3pp)
   Manganese [cytoplasm] + H+ [periplasm] → H+ [cytoplasm] + Manganese [periplasm]
   Genes: fieF [b3915] or zitB [b0752]

102. Manganese transport in via permease (no H+) (MN2tpp)
   Manganese [periplasm] → Manganese [cytoplasm]
   Genes: zupT [b3040]

103. Nickle (Ni+2) ABC transporter (periplasm) (NI2abcpp), EC 3.6.3.24
   ATP [cytoplasm] + H2O [cytoplasm] + Nickel [cytoplasm] → ADP [cytoplasm] + H+ [cytoplasm] + Phosphate [cytoplasm] + Nickel [periplasm]
   Genes: zntA [b3469]

104. Nickel (+2) transport in via permease (no H+) (NI2tpp)
   Nickel [periplasm] → Nickel [cytoplasm]
   Genes: corA [b3816]

105. Nickle (Ni+2) transport out via proton antiport (periplasm) (NI2t3pp)
   Nickel [cytoplasm] + H+ [periplasm] → H+ [cytoplasm] + Nickel [periplasm]
   Genes: fieF [b3915] or zitB [b0752]

106. Nickel transport via ABC system (uptake, periplasm) (NI2uabcpp), EC 3.6.3.24
   ATP [cytoplasm] + H2O [cytoplasm] + Nickel [periplasm] → ADP [cytoplasm] + H+ [cytoplasm] + Nickel [cytoplasm] + Phosphate [cytoplasm]
   Genes: (nikA [b3476] and nikB [b3477] and nikC [b3478] and nikD [b3479] and nikE [b3480]) or mgtA [b4242]

107. Nitrite transport in via proton symport, reversible (periplasm) (NO2t2rpp)
   H+ [periplasm] + Nitrite [periplasm] ⇌ H+ [cytoplasm] + Nitrite [cytoplasm]
   Genes: nirC [b3367] or narK [b1223]

108. Nitrate transport in via nitrite antiport (periplasm) (NO3t7pp)
   Nitrite [cytoplasm] + Nitrate [periplasm] → Nitrate [cytoplasm] + Nitrite [periplasm]
   Genes: narK [b1223] or narU [b1469]

109. Zinc (Zn+2) ABC transporter, efflux (periplasm) (ZN2abcpp), EC 3.6.3.5
   ATP [cytoplasm] + H2O [cytoplasm] + Zinc [cytoplasm] → ADP [cytoplasm] + H+ [cytoplasm] + Phosphate [cytoplasm] + Zinc [periplasm]
   Genes: zntA [b3469]

110. Zinc transport in via permease (no H+) (ZN2tpp)
   Zinc [periplasm] → Zinc [cytoplasm]
   Genes: zupT [b3040]

111. Zinc (Zn+2) transport out via proton antiport (periplasm) (ZN2t3pp)
   Zinc [cytoplasm] + H+ [periplasm] → H+ [cytoplasm] + Zinc [periplasm]
   Genes: fieF [b3915] or zitB [b0752]

112. Zinc (Zn+2) transport via ABC system (periplasm) (ZNabcpp), EC 3.6.3.5
   ATP [cytoplasm] + H2O [cytoplasm] + Zinc [periplasm] → ADP [cytoplasm] + H+ [cytoplasm] + Phosphate [cytoplasm] + Zinc [cytoplasm]
   Genes: znuA [b1857] and znuB [b1859] and znuC [b1858]